EMBL GEMs Enterococcus faecium DO: Aromatic Compound degradation
Organism: Enterococcus faecium DO
3 reactions.
The model file names no subsystems; reactions are grouped by the subsystem or pathway that their identifiers have in BiGG, VMH, KEGG or MetaCyc, so a group may be only a fragment of its pathway.

reaction | equation | compartment | EC | gene rule | PMID
Benzoate CoA ligase | ATP + CoA + 4 H+ + Benzoate → AMP + Diphosphate + Benzoyl-CoA | cytosol | 6.2.1.25 | - | -
Benzoylsuccinyl-CoA thiolase | CoA + 4 H+ + O-Succinylbenzoyl-CoA ⇌ Succinyl-CoA + Benzoyl-CoA | cytosol | - | - | -
Succinyl:benzoate CoA transferase | 4 H+ + Succinyl-CoA + Benzoate ⇌ Succinate + Benzoyl-CoA | cytosol | - | - | -